A KEGG organism pathway
Organism: Methanimicrococcus stummii (Prokaryotes > Archaea > Methanobacteriota > Methanimicrococcus)
The steps and any description are KEGG's general ones. This genome's genes are matched to them by orthology.

Reaction sequence 1:
1) UMP <=> UDP. ATP + UMP <=> ADP + UDP (R00158, EC 2.7.4.22). Catalysed by uridylate kinase: pyrH (MmiEs2_03400).
2) UDP <=> UTP. ATP + UDP <=> ADP + UTP (R00156, EC 2.7.4.6). Catalysed by nucleoside-diphosphate kinase: ndk (MmiEs2_09920).
3) UTP => CTP. ATP + UTP + Ammonia <=> ADP + Orthophosphate + CTP (R00571, EC 6.3.4.2). Catalysed by CTP synthase: pyrG (MmiEs2_04790). Alternatively: ATP + UTP + L-Glutamine + H2O <=> ADP + Orthophosphate + CTP + L-Glutamate (R00573, EC 6.3.4.2). Catalysed by CTP synthase: pyrG.
4) CTP <=> CDP. ATP + CDP <=> ADP + CTP (R00570, EC 2.7.4.6). Catalysed by nucleoside-diphosphate kinase: ndk.

Reaction sequence 2:
1) IMP => N6-(1,2-Dicarboxyethyl)-AMP. GTP + IMP + L-Aspartate <=> GDP + Orthophosphate + N6-(1,2-Dicarboxyethyl)-AMP (R01135, EC 6.3.4.4). Catalysed by adenylosuccinate synthase: purA (MmiEs2_07560).
2) N6-(1,2-Dicarboxyethyl)-AMP => AMP. N6-(1,2-Dicarboxyethyl)-AMP <=> Fumarate + AMP (R01083, EC 4.3.2.2). Catalysed by adenylosuccinate lyase: purB (MmiEs2_12920).
3) AMP <=> ADP. ATP + AMP <=> 2 ADP (R00127, EC 2.7.4.3). Catalysed by adenylate kinase: adk (MmiEs2_16250); adenylate kinase: MmiEs2_08140.
4) ADP <=> ATP. ATP + NDP <=> ADP + Nucleoside triphosphate (R00331, EC 2.7.4.6). Catalysed by nucleoside-diphosphate kinase: ndk.

Reaction sequence 3 (genes listed for only part of it):
1) UDP <=> dUDP. Reaction R02018. No gene is listed for this step.
2) dUDP <=> dUTP. ATP + dUDP <=> ADP + dUTP (R02331, EC 2.7.4.6). Catalysed by nucleoside-diphosphate kinase: ndk.
3) dUTP => dUMP. dUTP + H2O <=> dUMP + Diphosphate (R02100, EC 3.6.1.23). Catalysed by dUTP diphosphatase: dcd (MmiEs2_14560).
4) dUMP => dTMP. dUMP + 5,10-Methylenetetrahydrofolate <=> Dihydrofolate + dTMP (R02101, EC 2.1.1.45). Catalysed by thymidylate synthase: thyA (MmiEs2_07260).
5) dTMP => dTDP. ATP + dTMP <=> ADP + dTDP (R02094, EC 2.7.4.9). Catalysed by dTMP kinase: tmk (MmiEs2_01680).
6) dTDP <=> dTTP. ATP + dTDP <=> ADP + dTTP (R02093, EC 2.7.4.6). Catalysed by nucleoside-diphosphate kinase: ndk.

Reaction sequence 4 (genes listed for only part of it):
1) ADP => dADP. Reaction R02017. No gene is listed for this step.
2) dADP <=> dATP. ATP + dADP <=> ADP + dATP (R01137, EC 2.7.4.6). Catalysed by nucleoside-diphosphate kinase: ndk.
3) New starting compound: GDP => dGDP. Reaction R02019. No gene is listed for this step.
4) dGDP <=> dGTP. ATP + dGDP <=> ADP + dGTP (R01857, EC 2.7.4.6). Catalysed by nucleoside-diphosphate kinase: ndk.
5) New starting compound: CDP => dCDP. Reaction R02024. No gene is listed for this step.
6) dCDP <=> dCTP. ATP + dCDP <=> ADP + dCTP (R02326, EC 2.7.4.6). Catalysed by nucleoside-diphosphate kinase: ndk.
7) New starting compound: UDP <=> dUDP. Reaction R02018. No gene is listed for this step.
8) dUDP <=> dUTP. Reaction R02331 (ndk), as in step 2 of reaction sequence 3.

Reaction sequence 5 (genes listed for only part of it):
1) IMP => Xanthosine 5'-phosphate. Reaction R01130. No gene is listed for this step.
2) Xanthosine 5'-phosphate => GMP. ATP + Xanthosine 5'-phosphate + Ammonia <=> AMP + Diphosphate + GMP (R01230, EC 6.3.5.2). Catalysed by GMP synthase (glutamine-hydrolysing): guaA (MmiEs2_11480). Alternatively: ATP + Xanthosine 5'-phosphate + L-Glutamine + H2O <=> AMP + Diphosphate + GMP + L-Glutamate (R01231, EC 6.3.5.2). Catalysed by GMP synthase (glutamine-hydrolysing): guaA.
3) GMP <=> GDP. Reaction R00332. No gene is listed for this step.
4) GDP <=> GTP. ATP + GDP <=> ADP + GTP (R00330, EC 2.7.4.6). Catalysed by nucleoside-diphosphate kinase: ndk.

Further reactions:
- Adenine <=> AMP. AMP + Diphosphate <=> Adenine + 5-Phospho-alpha-D-ribose 1-diphosphate (R00190, EC 2.4.2.7). Catalysed by adenine phosphoribosyltransferase: pyrE_1 (MmiEs2_01220), pyrE_4 (MmiEs2_06190).
- Cytidine => CMP. ATP + Cytidine <=> ADP + CMP (R00513, EC 2.7.1.213). Catalysed by nucleoside kinase: adoK (MmiEs2_05980).
- CMP <=> CDP. ATP + CMP <=> ADP + CDP (R00512, EC 2.7.4.25). Catalysed by CMP/dCMP kinase: cmk (MmiEs2_16270).
- dCMP => dUMP. dCMP + H2O <=> dUMP + Ammonia (R01663, EC 3.5.4.12). Catalysed by dCMP deaminase: tadA (MmiEs2_11790).
- dUMP => dUDP. ATP + dUMP <=> ADP + dUDP (R02098, EC 2.7.4.9). Catalysed by dTMP kinase: tmk.
- dCMP <=> dCDP. ATP + dCMP <=> ADP + dCDP (R01665, EC 2.7.4.25). Catalysed by CMP/dCMP kinase: cmk.
- Inosine <=> IMP. ATP + Inosine <=> ADP + IMP (R01131, EC 2.7.1.73). Catalysed by nucleoside kinase: adoK.
- ATP => dATP. ATP + Formate <=> dATP + CO2 + H2O (R11634, EC 1.1.98.6). Catalysed by ribonucleoside-triphosphate reductase (formate): MmiEs2_00310.
- GTP => dGTP. GTP + Formate <=> dGTP + CO2 + H2O (R11633, EC 1.1.98.6). Catalysed by ribonucleoside-triphosphate reductase (formate): MmiEs2_00310.
- UTP => dUTP. UTP + Formate <=> dUTP + CO2 + H2O (R11635, EC 1.1.98.6). Catalysed by ribonucleoside-triphosphate reductase (formate): MmiEs2_00310.
- CTP => dCTP. CTP + Formate <=> dCTP + CO2 + H2O (R11636, EC 1.1.98.6). Catalysed by ribonucleoside-triphosphate reductase (formate): MmiEs2_00310.
- Guanosine <=> GMP. ATP + Guanosine <=> ADP + GMP (R01228, EC 2.7.1.73). Catalysed by nucleoside kinase: adoK.
- XTP => Xanthosine 5'-phosphate. XTP + H2O <=> Xanthosine 5'-phosphate + Diphosphate (R02720, EC 3.6.1.66). Catalysed by XTP/dITP diphosphohydrolase: MmiEs2_07970.
- dIDP <=> dITP. ATP + dIDP <=> ADP + dITP (R03530, EC 2.7.4.6). Catalysed by nucleoside-diphosphate kinase: ndk.
- dITP => 2'-Deoxyinosine 5'-phosphate. dITP + H2O <=> 2'-Deoxyinosine 5'-phosphate + Diphosphate (R03531, EC 3.6.1.66). Catalysed by XTP/dITP diphosphohydrolase: MmiEs2_07970.
- IDP <=> ITP. ATP + IDP <=> ADP + ITP (R00722, EC 2.7.4.6). Catalysed by nucleoside-diphosphate kinase: ndk.
- dAMP <=> dADP. ATP + dAMP <=> ADP + dADP (R01547, EC 2.7.4.3). Catalysed by adenylate kinase: adk; adenylate kinase: MmiEs2_08140.

This pathway is Nucleotide metabolism - Methanimicrococcus stummii.
KEGG pathway mees01232
Class: Pathway map

Modules complete in this genome:
- Adenine ribonucleotide biosynthesis, IMP => ADP,ATP (M00049)
- Pyrimidine ribonucleotide biosynthesis, UMP => UDP/UTP,CDP/CTP (M00052)
